tRNA charging in Ectocarpus
Subsystem of phaeogem Ectocarpus sp3 FEMALE, a genome-scale metabolic model of Ectocarpus. It holds 21 reactions and 120 genes.

1. ALANINE--TRNA-LIGASE-RXN
   a tRNAAla + L-alanine + ATP -> an L-alanyl-[tRNAAla] + diphosphate + AMP  (cytosol)
   Genes: (Ecto_sp3_F_contig6115_14115_1) or (Ecto_sp3_F_contig8746_16924_1) or (Ecto_sp3_F_contig3435_9762_1) or (Ecto_sp3_F_contig259_7782_1) or (Ecto_sp3_F_contig259_7781_1) or (Ecto_sp3_F_contig41103_10981_1) or (Ecto_sp3_F_contig8746_16924_1 and Ecto_sp3_F_contig33045_9504_1) or (Ecto_sp3_F_contig33045_9504_1) or (Ecto_sp3_F_contig2656_7973_1)

2. ARGININE--TRNA-LIGASE-RXN
   a tRNAArg + L-arginine + ATP -> an L-arginyl-[tRNAArg] + diphosphate + AMP  (cytosol)
   Genes: (Ecto_sp3_F_contig454_11698_1) or (Ecto_sp3_F_contig873_16903_1) or (Ecto_sp3_F_contig511_12657_1) or (Ecto_sp3_F_contig873_16903_1 and Ecto_sp3_F_contig6888_14973_1) or (Ecto_sp3_F_contig6888_14973_1)

3. ASPARAGINE--TRNA-LIGASE-RXN
   ATP + tRNAAsn + L-asparagine -> an L-asparaginyl-[tRNAAsn] + diphosphate + AMP  (cytosol)
   Genes: (Ecto_sp3_F_contig1704_4635_1) or (Ecto_sp3_F_contig6115_14115_1) or (Ecto_sp3_F_contig33045_9504_1)

4. ASPARTATE--TRNA-LIGASE-RXN
   tRNAasp + L-aspartate + ATP -> an L-aspartyl-[tRNAasp] + diphosphate + AMP  (cytosol)
   Genes: (Ecto_sp3_F_contig23037_6982_1 and Ecto_sp3_F_contig2083_6227_1) or (Ecto_sp3_F_contig2541_7654_1) or (Ecto_sp3_F_contig2617_7871_1) or (Ecto_sp3_F_contig10385_422_1) or (Ecto_sp3_F_contig2617_7871_1 and Ecto_sp3_F_contig32568_9406_1) or (Ecto_sp3_F_contig7346_15479_1 and Ecto_sp3_F_contig10385_422_1) or (Ecto_sp3_F_contig2083_6227_1) or (Ecto_sp3_F_contig23037_6982_1)

5. CYSTEINE--TRNA-LIGASE-RXN
   a tRNACys + L-cysteine + ATP -> an L-cysteinyl-[tRNACys] + diphosphate + AMP  (cytosol)
   Genes: (Ecto_sp3_F_contig20151_5982_1) or (Ecto_sp3_F_contig42390_11188_1) or (Ecto_sp3_F_contig6997_15082_1) or (Ecto_sp3_F_contig8121_16314_1 and Ecto_sp3_F_contig9018_17199_1) or (Ecto_sp3_F_contig4659_11906_1) or (Ecto_sp3_F_contig421_11155_1) or (Ecto_sp3_F_contig15733_3953_1) or (Ecto_sp3_F_contig34046_9705_1) or (Ecto_sp3_F_contig45_11637_1) or (Ecto_sp3_F_contig15_3525_1) or (Ecto_sp3_F_contig42390_11188_1 and Ecto_sp3_F_contig4659_11906_1)

6. Glutamate--tRNA ligase (GLURS-RXN)
   a tRNAglu + L-glutamate + ATP -> an L-glutamyl-[tRNAGlu] + diphosphate + AMP  (cytosol)
   Genes: (Ecto_sp3_F_contig18444_5295_1) or (Ecto_sp3_F_contig2956_8728_1) or (Ecto_sp3_F_contig1831_5235_1) or (Ecto_sp3_F_contig1462_3314_1) or (Ecto_sp3_F_contig4905_12332_1) or (Ecto_sp3_F_contig18444_5295_1 and Ecto_sp3_F_contig26059_7837_1) or (Ecto_sp3_F_contig15733_3953_1) or (Ecto_sp3_F_contig26059_7837_1) or (Ecto_sp3_F_contig11277_1111_1) or (Ecto_sp3_F_contig36820_10232_1)

7. GlnRS (GLUTAMINE--TRNA-LIGASE-RXN)
   a tRNAGln + L-glutamine + ATP -> an L-glutaminyl-[tRNAGln] + diphosphate + AMP  (cytosol)
   Genes: (Ecto_sp3_F_contig57872_13676_1) or (Ecto_sp3_F_contig15733_3953_1) or (Ecto_sp3_F_contig3202_9295_1) or (Ecto_sp3_F_contig8875_17042_1) or (Ecto_sp3_F_contig1831_5235_1) or (Ecto_sp3_F_contig1368_2741_1) or (Ecto_sp3_F_contig533_12986_1) or (Ecto_sp3_F_contig1193_1574_1) or (Ecto_sp3_F_contig1462_3314_1) or (Ecto_sp3_F_contig533_12986_1 and Ecto_sp3_F_contig1193_1574_1 and Ecto_sp3_F_contig8875_17042_1 and Ecto_sp3_F_contig1193_1575_1 and Ecto_sp3_F_contig57872_13676_1) or (Ecto_sp3_F_contig1193_1575_1 and Ecto_sp3_F_contig1193_1574_1)

8. GLYCINE--TRNA-LIGASE-RXN
   a tRNAGly + glycine + ATP -> a glycyl-[tRNAGly] + diphosphate + AMP  (cytosol)
   Genes: (Ecto_sp3_F_contig34266_9744_1) or (Ecto_sp3_F_contig4013_10810_1) or (Ecto_sp3_F_contig5246_12860_1) or (Ecto_sp3_F_contig15971_4078_1) or (Ecto_sp3_F_contig1992_5888_1) or (Ecto_sp3_F_contig38971_10604_1 and Ecto_sp3_F_contig15778_3976_1)

9. HISTIDINE--TRNA-LIGASE-RXN
   a tRNAHis + L-histidine + ATP -> an L-histidyl-[tRNAHis] + diphosphate + AMP  (cytosol)
   Genes: (Ecto_sp3_F_contig11908_1557_1 and Ecto_sp3_F_contig1375_2774_1) or (Ecto_sp3_F_contig1375_2774_1) or (Ecto_sp3_F_contig11908_1557_1)

10. ISOLEUCINE--TRNA-LIGASE-RXN
   a tRNAIle + L-isoleucine + ATP -> an L-isoleucyl-[tRNAIle] + diphosphate + AMP  (cytosol)
   Genes: (Ecto_sp3_F_contig7806_15956_1 and Ecto_sp3_F_contig122_1773_1) or (Ecto_sp3_F_contig4416_11487_1) or (Ecto_sp3_F_contig81_16284_1) or (Ecto_sp3_F_contig1191_1558_1) or (Ecto_sp3_F_contig11583_1332_1) or (Ecto_sp3_F_contig4718_12015_1) or (Ecto_sp3_F_contig81_16286_1) or (Ecto_sp3_F_contig1867_5384_1) or (Ecto_sp3_F_contig5165_12748_1) or (Ecto_sp3_F_contig2873_8530_1)

11. L-leucine:tRNALeu ligase (AMP-forming) (LEUCINE--TRNA-LIGASE-RXN)
   a tRNALeu + L-leucine + ATP -> an L-leucyl-[tRNALeu] + diphosphate + AMP  (cytosol)
   Genes: (Ecto_sp3_F_contig1149_1261_1) or (Ecto_sp3_F_contig3202_9295_1)

12. L-lysine-transfer RNA ligase (LYSINE--TRNA-LIGASE-RXN)
   L-lysine + a tRNALys + ATP -> an L-lysyl-[tRNALys] + diphosphate + AMP  (cytosol)
   Genes: (Ecto_sp3_F_contig421_11155_1) or (Ecto_sp3_F_contig1331_2526_1) or (Ecto_sp3_F_contig8731_16909_1) or (Ecto_sp3_F_contig1892_5472_1) or (Ecto_sp3_F_contig13138_2397_1) or (Ecto_sp3_F_contig20151_5982_1)

13. L-methionine:tRNAMet ligase (AMP-forming) (METHIONINE--TRNA-LIGASE-RXN)
   elongator tRNAMet + ATP + L-methionine -> an L-methionyl-[elongator tRNAMet] + diphosphate + AMP  (cytosol)
   Genes: (Ecto_sp3_F_contig7710_15871_1) or (Ecto_sp3_F_contig7179_15286_1) or (Ecto_sp3_F_contig5053_12572_1) or (Ecto_sp3_F_contig5619_13425_1) or (Ecto_sp3_F_contig13085_2361_1) or (Ecto_sp3_F_contig9702_17782_1) or (Ecto_sp3_F_contig2714_8121_1) or (Ecto_sp3_F_contig4155_11058_1) or (Ecto_sp3_F_contig33045_9504_1) or (Ecto_sp3_F_contig5619_13425_1 and Ecto_sp3_F_contig47019_11989_1) or (Ecto_sp3_F_contig47019_11989_1)

14. L-phenylalanine:tRNAPhe ligase (AMP-forming) (PHENYLALANINE--TRNA-LIGASE-RXN)
   a tRNAPhe + L-phenylalanine + ATP -> an L-phenylalanyl-[tRNAPhe] + diphosphate + AMP  (cytosol)
   Genes: (Ecto_sp3_F_contig5601_13399_1) or (Ecto_sp3_F_contig27052_8098_1) or (Ecto_sp3_F_contig3347_9583_1) or (Ecto_sp3_F_contig297_8755_1) or (Ecto_sp3_F_contig755_15706_1) or (Ecto_sp3_F_contig67_14771_1)

15. L-proline:tRNAPro ligase (AMP-forming) (PROLINE--TRNA-LIGASE-RXN)
   a tRNAPro + L-proline + ATP -> an L-prolyl-[tRNAPro] + diphosphate + AMP  (cytosol)
   Genes: (Ecto_sp3_F_contig2956_8728_1) or (Ecto_sp3_F_contig11277_1111_1) or (Ecto_sp3_F_contig18444_5295_1) or (Ecto_sp3_F_contig4905_12332_1) or (Ecto_sp3_F_contig26059_7837_1) or (Ecto_sp3_F_contig7710_15871_1) or (Ecto_sp3_F_contig1462_3314_1) or (Ecto_sp3_F_contig36820_10232_1) or (Ecto_sp3_F_contig18444_5295_1 and Ecto_sp3_F_contig26059_7837_1) or (Ecto_sp3_F_contig33045_9504_1)

16. RXN-16165
   initiator tRNAMet + L-methionine + ATP -> an L-methionyl-[initiator tRNAMet] + diphosphate + AMP  (cytosol)
   Genes: (Ecto_sp3_F_contig5053_12572_1) or (Ecto_sp3_F_contig5619_13425_1) or (Ecto_sp3_F_contig7710_15871_1) or (Ecto_sp3_F_contig7179_15286_1) or (Ecto_sp3_F_contig4155_11058_1) or (Ecto_sp3_F_contig2714_8121_1) or (Ecto_sp3_F_contig13085_2361_1) or (Ecto_sp3_F_contig33045_9504_1) or (Ecto_sp3_F_contig5619_13425_1 and Ecto_sp3_F_contig47019_11989_1) or (Ecto_sp3_F_contig9702_17782_1) or (Ecto_sp3_F_contig47019_11989_1)

17. L-serine:tRNASer ligase (AMP-forming) (SERINE--TRNA-LIGASE-RXN)
   L-serine + ATP + a tRNAser -> an L-seryl-[tRNAser] + diphosphate + AMP  (cytosol)
   Genes: (Ecto_sp3_F_contig421_11155_1) or (Ecto_sp3_F_contig14776_3395_1) or (Ecto_sp3_F_contig754_15694_1 and Ecto_sp3_F_contig754_15695_1) or (Ecto_sp3_F_contig20151_5982_1) or (Ecto_sp3_F_contig1462_3314_1) or (Ecto_sp3_F_contig8121_16314_1 and Ecto_sp3_F_contig9018_17199_1) or (Ecto_sp3_F_contig754_15695_1) or (Ecto_sp3_F_contig34046_9705_1) or (Ecto_sp3_F_contig754_15694_1)

18. L-threonine:tRNAThr ligase (AMP-forming) (THREONINE--TRNA-LIGASE-RXN)
   a tRNAThr + L-threonine + ATP -> an L-threonyl-[tRNAThr] + diphosphate + AMP  (cytosol)
   Genes: (Ecto_sp3_F_contig421_11155_1) or (Ecto_sp3_F_contig13882_2852_1) or (Ecto_sp3_F_contig6451_14517_1) or (Ecto_sp3_F_contig573_13583_1) or (Ecto_sp3_F_contig20151_5982_1) or (Ecto_sp3_F_contig25378_7640_1) or (Ecto_sp3_F_contig3413_9722_1 and Ecto_sp3_F_contig48053_12175_1) or (Ecto_sp3_F_contig903_17205_1) or (Ecto_sp3_F_contig8121_16314_1 and Ecto_sp3_F_contig9018_17199_1) or (Ecto_sp3_F_contig3413_9722_1) or (Ecto_sp3_F_contig34046_9705_1) or (Ecto_sp3_F_contig25058_7555_1) or (Ecto_sp3_F_contig25378_7640_1 and Ecto_sp3_F_contig25058_7555_1)

19. L-tryptophan-tRNATrp ligase (AMP-forming) (TRYPTOPHAN--TRNA-LIGASE-RXN)
   L-tryptophan + a tRNATrp + ATP -> AMP + diphosphate + an L-tryptophanyl-[tRNATrp]  (cytosol)
   Genes: (Ecto_sp3_F_contig9093_17267_1) or (Ecto_sp3_F_contig743_15579_1) or (Ecto_sp3_F_contig10022_120_1 and Ecto_sp3_F_contig360_10075_1) or (Ecto_sp3_F_contig360_10075_1) or (Ecto_sp3_F_contig2853_8480_1 and Ecto_sp3_F_contig2853_8481_1) or (Ecto_sp3_F_contig5712_13565_1)

20. L-tyrosine:tRNATyr ligase (AMP-forming) (TYROSINE--TRNA-LIGASE-RXN)
   a tRNATyr + L-tyrosine + ATP -> an L-tyrosyl-[tRNATyr] + diphosphate + AMP  (cytosol)
   Genes: (Ecto_sp3_F_contig421_11155_1) or (Ecto_sp3_F_contig2855_8489_1) or (Ecto_sp3_F_contig2714_8121_1) or (Ecto_sp3_F_contig2208_6661_1) or (Ecto_sp3_F_contig20151_5982_1) or (Ecto_sp3_F_contig35719_10015_1) or (Ecto_sp3_F_contig13085_2361_1) or (Ecto_sp3_F_contig8121_16314_1 and Ecto_sp3_F_contig9018_17199_1) or (Ecto_sp3_F_contig8052_16232_1) or (Ecto_sp3_F_contig9702_17782_1) or (Ecto_sp3_F_contig34046_9705_1) or (Ecto_sp3_F_contig3608_10088_1) or (Ecto_sp3_F_contig1978_5829_1 and Ecto_sp3_F_contig3647_10163_1) or (Ecto_sp3_F_contig35719_10015_1 and Ecto_sp3_F_contig2714_8121_1)

21. L-valine:tRNAVal ligase (AMP-forming) (VALINE--TRNA-LIGASE-RXN)
   a tRNAVal + L-valine + ATP -> an L-valyl-[tRNAVal] + diphosphate + AMP  (cytosol)
   Genes: (Ecto_sp3_F_contig20151_5982_1) or (Ecto_sp3_F_contig20114_5974_1) or (Ecto_sp3_F_contig8746_16924_1) or (Ecto_sp3_F_contig29357_8682_1) or (Ecto_sp3_F_contig8500_16691_1 and Ecto_sp3_F_contig8500_16690_1) or (Ecto_sp3_F_contig10056_152_1) or (Ecto_sp3_F_contig8121_16314_1 and Ecto_sp3_F_contig9018_17199_1) or (Ecto_sp3_F_contig6450_14516_1) or (Ecto_sp3_F_contig421_11155_1) or (Ecto_sp3_F_contig3202_9295_1) or (Ecto_sp3_F_contig34046_9705_1) or (Ecto_sp3_F_contig8500_16691_1) or (Ecto_sp3_F_contig33045_9504_1) or (Ecto_sp3_F_contig20114_5974_1 and Ecto_sp3_F_contig10056_152_1) or (Ecto_sp3_F_contig8746_16924_1 and Ecto_sp3_F_contig33045_9504_1) or (Ecto_sp3_F_contig20114_5974_1 and Ecto_sp3_F_contig29357_8682_1 and Ecto_sp3_F_contig10056_152_1) or (Ecto_sp3_F_contig686_14940_1) or (Ecto_sp3_F_contig2060_6146_1) or (Ecto_sp3_F_contig2855_8489_1) or (Ecto_sp3_F_contig8500_16690_1) or (Ecto_sp3_F_contig2345_7091_1)

Genes: Ecto_sp3_F_contig6115_14115_1, Ecto_sp3_F_contig8746_16924_1, Ecto_sp3_F_contig3435_9762_1, Ecto_sp3_F_contig259_7782_1, Ecto_sp3_F_contig259_7781_1, Ecto_sp3_F_contig41103_10981_1, Ecto_sp3_F_contig33045_9504_1, Ecto_sp3_F_contig2656_7973_1, Ecto_sp3_F_contig454_11698_1, Ecto_sp3_F_contig873_16903_1, Ecto_sp3_F_contig511_12657_1, Ecto_sp3_F_contig6888_14973_1, Ecto_sp3_F_contig1704_4635_1, Ecto_sp3_F_contig23037_6982_1, Ecto_sp3_F_contig2083_6227_1, Ecto_sp3_F_contig2541_7654_1, Ecto_sp3_F_contig2617_7871_1, Ecto_sp3_F_contig10385_422_1, Ecto_sp3_F_contig32568_9406_1, Ecto_sp3_F_contig7346_15479_1, Ecto_sp3_F_contig20151_5982_1, Ecto_sp3_F_contig42390_11188_1, Ecto_sp3_F_contig6997_15082_1, Ecto_sp3_F_contig8121_16314_1, Ecto_sp3_F_contig9018_17199_1, Ecto_sp3_F_contig4659_11906_1, Ecto_sp3_F_contig421_11155_1, Ecto_sp3_F_contig15733_3953_1, Ecto_sp3_F_contig34046_9705_1, Ecto_sp3_F_contig45_11637_1, Ecto_sp3_F_contig15_3525_1, Ecto_sp3_F_contig18444_5295_1, Ecto_sp3_F_contig2956_8728_1, Ecto_sp3_F_contig1831_5235_1, Ecto_sp3_F_contig1462_3314_1, Ecto_sp3_F_contig4905_12332_1, Ecto_sp3_F_contig26059_7837_1, Ecto_sp3_F_contig11277_1111_1, Ecto_sp3_F_contig36820_10232_1, Ecto_sp3_F_contig57872_13676_1, Ecto_sp3_F_contig3202_9295_1, Ecto_sp3_F_contig8875_17042_1, Ecto_sp3_F_contig1368_2741_1, Ecto_sp3_F_contig533_12986_1, Ecto_sp3_F_contig1193_1574_1, Ecto_sp3_F_contig1193_1575_1, Ecto_sp3_F_contig34266_9744_1, Ecto_sp3_F_contig4013_10810_1, Ecto_sp3_F_contig5246_12860_1, Ecto_sp3_F_contig15971_4078_1, Ecto_sp3_F_contig1992_5888_1, Ecto_sp3_F_contig38971_10604_1, Ecto_sp3_F_contig15778_3976_1, Ecto_sp3_F_contig11908_1557_1, Ecto_sp3_F_contig1375_2774_1, Ecto_sp3_F_contig7806_15956_1, Ecto_sp3_F_contig122_1773_1, Ecto_sp3_F_contig4416_11487_1, Ecto_sp3_F_contig81_16284_1, Ecto_sp3_F_contig1191_1558_1, Ecto_sp3_F_contig11583_1332_1, Ecto_sp3_F_contig4718_12015_1, Ecto_sp3_F_contig81_16286_1, Ecto_sp3_F_contig1867_5384_1, Ecto_sp3_F_contig5165_12748_1, Ecto_sp3_F_contig2873_8530_1, Ecto_sp3_F_contig1149_1261_1, Ecto_sp3_F_contig1331_2526_1, Ecto_sp3_F_contig8731_16909_1, Ecto_sp3_F_contig1892_5472_1, Ecto_sp3_F_contig13138_2397_1, Ecto_sp3_F_contig7710_15871_1, Ecto_sp3_F_contig7179_15286_1, Ecto_sp3_F_contig5053_12572_1, Ecto_sp3_F_contig5619_13425_1, Ecto_sp3_F_contig13085_2361_1, Ecto_sp3_F_contig9702_17782_1, Ecto_sp3_F_contig2714_8121_1, Ecto_sp3_F_contig4155_11058_1, Ecto_sp3_F_contig47019_11989_1, Ecto_sp3_F_contig5601_13399_1, Ecto_sp3_F_contig27052_8098_1, Ecto_sp3_F_contig3347_9583_1, Ecto_sp3_F_contig297_8755_1, Ecto_sp3_F_contig755_15706_1, Ecto_sp3_F_contig67_14771_1, Ecto_sp3_F_contig14776_3395_1, Ecto_sp3_F_contig754_15694_1, Ecto_sp3_F_contig754_15695_1, Ecto_sp3_F_contig13882_2852_1, Ecto_sp3_F_contig6451_14517_1, Ecto_sp3_F_contig573_13583_1, Ecto_sp3_F_contig25378_7640_1, Ecto_sp3_F_contig3413_9722_1, Ecto_sp3_F_contig48053_12175_1, Ecto_sp3_F_contig903_17205_1, Ecto_sp3_F_contig25058_7555_1, Ecto_sp3_F_contig9093_17267_1, Ecto_sp3_F_contig743_15579_1, Ecto_sp3_F_contig10022_120_1, Ecto_sp3_F_contig360_10075_1, Ecto_sp3_F_contig2853_8480_1, Ecto_sp3_F_contig2853_8481_1, Ecto_sp3_F_contig5712_13565_1, Ecto_sp3_F_contig2855_8489_1, Ecto_sp3_F_contig2208_6661_1, Ecto_sp3_F_contig35719_10015_1, Ecto_sp3_F_contig8052_16232_1, Ecto_sp3_F_contig3608_10088_1, Ecto_sp3_F_contig1978_5829_1, Ecto_sp3_F_contig3647_10163_1, Ecto_sp3_F_contig20114_5974_1, Ecto_sp3_F_contig29357_8682_1, Ecto_sp3_F_contig8500_16691_1, Ecto_sp3_F_contig8500_16690_1, Ecto_sp3_F_contig10056_152_1, Ecto_sp3_F_contig6450_14516_1, Ecto_sp3_F_contig686_14940_1, Ecto_sp3_F_contig2060_6146_1, Ecto_sp3_F_contig2345_7091_1